One subsystem of AGORA2 Lactobacillus lindneri TMW 1 2007, a genome-scale metabolic model of Lactobacillus lindneri TMW 1 2007, version 2.01: 3 reactions and 3 genes.
Reactions are grouped by the subsystem they have in other AGORA2 strains.

reaction | equation | compartment | EC | gene rule | PMID
Acetylornithine deacetylase, reversible | N(2)-acetyl-L-ornithine + H2O <=> Acetate + Ornithine | cytoplasm | 3.5.1.14, 3.5.1.16 | BGL34_RS01905 or BGL34_RS00065 | -
ornithine carbamoyltransferase | Carbamoyl phosphate + Ornithine <=> L-citrulline + H+ + phosphate | cytoplasm | 2.1.3.3 | BGL34_RS00135 | -
L-Glutamate 5-Semialdehyde Dehydratase (Spontaneous) | L-Glutamate 5-semialdehyde => 1-Pyrroline-5-carboxylate + H2O + H+ | cytoplasm | - | - | -

Subsystem: Urea cycle